One subsystem of iDC1458 (SBGlab/introduccion_a_FLYCOP), a genome-scale metabolic model of an organism or community that the file does not name: 130 reactions and 66 genes.

1. 2 3 cyclic nucleotide phosphodiesterase UMP periplasm, EC 3.1.4.16
   2' 3' Cyclic UMP + H2O -> H+ + 3'_UMP  (periplasm)
   Genes: ECW_m4577

2. 3 nucleotidase UMP periplasm, EC 3.1.3.6
   H2O + 3'_UMP -> Phosphate + Uridine  (periplasm)
   Genes: ECW_m4577

3. 2 3 cyclic nucleotide phosphodiesterase CMP periplasm, EC 3.1.4.16
   2' 3' Cyclic CMP + H2O -> H+ + 3'_cmp  (periplasm)
   Genes: ECW_m4577

4. 3 nucleotidase CMP periplasm, EC 3.1.3.6
   H2O + 3'_cmp -> Phosphate + Cytidine  (periplasm)
   Genes: ECW_m4577

5. 2 3 cyclic nucleotide phosphodiesterase AMP periplasm, EC 3.1.4.16
   2' 3' Cyclic AMP + H2O -> H+ + 3'_AMP  (periplasm)
   Genes: ECW_m4577

6. 3 nucleotidase AMP periplasm, EC 3.1.3.6
   H2O + 3'_AMP -> Phosphate + Adenosine  (periplasm)
   Genes: ECW_m4577

7. 2 3 cyclic nucleotide phosphodiesterase GMP periplasm, EC 3.1.4.16
   2' 3' Cyclic GMP + H2O -> H+ + 3'_GMP  (periplasm)
   Genes: ECW_m4577

8. 3 nucleotidase GMP periplasm, EC 3.1.3.6
   H2O + 3'_GMP -> Phosphate + Guanosine  (periplasm)
   Genes: ECW_m4577

9. adenylate kinase, EC 2.7.4.3
   ATP + AMP <-> 2 ADP  (cytosol)
   Genes: ECW_m0546

10. adentylate kinase GTP, EC 2.7.4.10, 2.7.4.4
   AMP + GTP <-> ADP + GDP  (cytosol)
   Genes: ECW_m0546

11. adenylate cyclase, EC 4.6.1.1
   ATP -> Diphosphate + cAMP  (cytosol)
   Genes: ECW_m4107

12. 3 5 cyclic nucleotide phosphodiesterase, EC 3.1.4.17, 3.1.4.53
   H2O + cAMP -> H+ + AMP  (cytosol)
   Genes: ECW_m1617

13. ADPribose diphosphatase, EC 3.6.1.13
   H2O + ADPribose -> 2 H+ + AMP + alpha D Ribose 5 phosphate  (cytosol)
   Genes: ECW_m3652

14. AMP nucleosidase, EC 3.2.2.4
   H2O + AMP -> Adenine + alpha D Ribose 5 phosphate  (cytosol)
   Genes: ECW_m2154

15. adenine deaminase, EC 3.5.4.2
   H+ + H2O + Adenine -> Ammonium + Hypoxanthine  (cytosol)
   Genes: ECW_m3963

16. hypoxanthine dehydrogenase, EC 1.17.1.4
   H2O + NAD+ + Hypoxanthine -> H+ + Nicotinamide adenine dinucleotide reduced + Xanthine  (cytosol)
   Genes: ECW_m3119 and ECW_m3120 and ECW_m3121

17. xanthine dehydrogenase, EC 1.17.1.4
   H2O + NAD+ + Xanthine -> H+ + Nicotinamide adenine dinucleotide reduced + Urate  (cytosol)
   Genes: ECW_m3119 and ECW_m3120 and ECW_m3121

18. xanthine phosphoribosyltransferase, EC 2.4.2.22, 2.4.2.8
   5 Phospho alpha D ribose 1 diphosphate + Xanthine -> Diphosphate + Xanthosine 5' phosphate  (cytosol)
   Genes: ECW_m0352

19. 5 nucleotidase XMP, EC 3.1.3.5
   H2O + Xanthosine 5' phosphate -> Phosphate + Xanthosine  (cytosol)
   Genes: ECW_m2950

20. Xanthosine hydrolase, EC 3.2.2.1
   H2O + Xanthosine -> D_Ribose + Xanthine  (cytosol)
   Genes: ECW_m0029

21. hypoxanthine phosphoribosyltransferase Hypoxanthine, EC 2.4.2.8
   Hypoxanthine + 5 Phospho alpha D ribose 1 diphosphate -> Diphosphate + IMP  (cytosol)
   Genes: ECW_m0352 or ECW_m0122

22. 5 nucleotidase IMP, EC 3.1.3.5, 3.1.3.99
   H2O + IMP -> Phosphate + Inosine  (cytosol)
   Genes: ECW_m2950

23. Inosine hydrolase, EC 3.2.2.1, 3.2.2.2, 3.2.2.8
   H2O + Inosine -> Hypoxanthine + D_Ribose  (cytosol)
   Genes: ECW_m0029

24. purine nucleoside phosphorylase Inosine, EC 2.4.2.1, 2.4.2.15
   Phosphate + Inosine <-> Hypoxanthine + alpha D Ribose 1 phosphate  (cytosol)
   Genes: ECW_m4746

25. purine nucleoside phosphorylase Deoxyinosine, EC 2.4.2.1, 2.4.2.4
   Phosphate + Deoxyinosine <-> Hypoxanthine + 2 Deoxy D ribose 1 phosphate  (cytosol)
   Genes: ECW_m4746

26. deoxyuridine phosphorylase, EC 2.4.2.1, 2.4.2.2, 2.4.2.3
   Phosphate + Deoxyuridine <-> Uracil + 2 Deoxy D ribose 1 phosphate  (cytosol)
   Genes: ECW_m4744 or ECW_m4746

27. purine nucleoside phosphorylase Deoxyadenosine, EC 2.4.2.1
   Phosphate + Deoxyadenosine <-> Adenine + 2 Deoxy D ribose 1 phosphate  (cytosol)
   Genes: ECW_m4746

28. purine nucleoside phosphorylase Deoxyguanosine, EC 2.4.2.1, 2.4.2.4
   Phosphate + Deoxyguanosine <-> 2 Deoxy D ribose 1 phosphate + Guanine  (cytosol)
   Genes: ECW_m4746

29. thymidine phosphorylase, EC 2.4.2.2, 2.4.2.4
   Phosphate + Thymidine <-> 2 Deoxy D ribose 1 phosphate + Thymine  (cytosol)
   Genes: ECW_m4744

30. guanine deaminase, EC 3.5.4.3
   H+ + H2O + Guanine -> Ammonium + Xanthine  (cytosol)
   Genes: ECW_m3136

31. guanine phosphoribosyltransferase, EC 2.4.2.22, 2.4.2.7, 2.4.2.8
   5 Phospho alpha D ribose 1 diphosphate + Guanine -> Diphosphate + GMP  (cytosol)
   Genes: ECW_m0352 or ECW_m0122

32. guanylate kinase GMPATP, EC 2.7.4.8
   ATP + GMP <-> ADP + GDP  (cytosol)
   Genes: ECW_m3924

33. 5 nucleotidase GMP, EC 3.1.3.5
   H2O + GMP -> Phosphate + Guanosine  (cytosol)
   Genes: ECW_m2950

34. guanosine kinase, EC 2.7.1.73
   ATP + Guanosine -> H+ + ADP + GMP  (cytosol)
   Genes: ECW_m0549

35. purine nucleoside phosphorylase Guanosine, EC 2.4.2.1, 2.4.2.15
   Phosphate + Guanosine <-> Guanine + alpha D Ribose 1 phosphate  (cytosol)
   Genes: ECW_m4746

36. purine nucleoside phosphorylase Adenosine, EC 2.4.2.1
   Phosphate + Adenosine <-> Adenine + alpha D Ribose 1 phosphate  (cytosol)
   Genes: ECW_m4746

37. adenine phosphoribosyltransferase, EC 2.4.2.7, 2.4.2.8
   Adenine + 5 Phospho alpha D ribose 1 diphosphate -> AMP + Diphosphate  (cytosol)
   Genes: ECW_m0541

38. pyrimidine nucleoside phosphorylase uracil, EC 2.4.2.2, 2.4.2.3
   Phosphate + Uridine <-> Uracil + alpha D Ribose 1 phosphate  (cytosol)
   Genes: ECW_m4133

39. uracil phosphoribosyltransferase, EC 2.4.2.9
   5 Phospho alpha D ribose 1 diphosphate + Uracil -> Diphosphate + UMP  (cytosol)
   Genes: ECW_m2721

40. 5 nucleotidase UMP, EC 3.1.3.5
   H2O + UMP -> Phosphate + Uridine  (cytosol)
   Genes: ECW_m4735 or ECW_m2950

41. uridine kinase GTPUridine, EC 2.7.1.48
   GTP + Uridine -> H+ + UMP + GDP  (cytosol)
   Genes: ECW_m2225

42. UMP kinase, EC 2.7.4.14, 2.7.4.22, 2.7.4.4
   ATP + UMP <-> ADP + UDP  (cytosol)
   Genes: ECW_m1020 or ECW_m0167

43. insosine kinase, EC 2.7.1.73
   ATP + Inosine -> H+ + ADP + IMP  (cytosol)
   Genes: ECW_m0549

44. Ap4A hydrolase, EC 3.6.1.41
   H2O + P1 P4 Bis 5' adenosyl tetraphosphate -> 2 H+ + 2 ADP  (cytosol)
   Genes: ECW_m0049

45. Ap5A hydrolase, EC 3.6.1.61
   H2O + P1 P5 Bis 5' adenosyl pentaphosphate -> 2 H+ + ATP + ADP  (cytosol)
   Genes: ECW_m0049

46. ATP amine hydrolysis spontaneous, EC 3.5.4.17, 3.5.4.18
   H+ + H2O + ATP -> Ammonium + ITP  (cytosol)
   Genes: none (spontaneous)

47. adentylate kinase ITP
   AMP + ITP <-> ADP + IDP  (cytosol)
   Genes: ECW_m0546

48. nucleoside triphosphatase ITP, EC 3.6.1, 3.6.1.5
   H2O + ITP -> H+ + Phosphate + IDP  (cytosol)
   Genes: ECW_m4756 or ECW_m4523

49. Nucleoside triphosphate pyrophosphorylase itp, EC 3.6.1.-, 3.6.1.8, 3.6.1.9
   H2O + ITP -> H+ + Diphosphate + IMP  (cytosol)
   Genes: ECW_m3212

50. CMP nucleosidase, EC 3.2.2.10
   H2O + CMP -> alpha D Ribose 5 phosphate + Cytosine  (cytosol)

51. Cytosine deaminase, EC 3.5.4.1
   H+ + H2O + Cytosine -> Ammonium + Uracil  (cytosol)
   Genes: ECW_m0415

52. cytidylate kinase CMP, EC 2.7.4.14, 2.7.4.25
   ATP + CMP <-> ADP + CDP  (cytosol)
   Genes: ECW_m1020

53. nucleoside diphosphate kinase ATPCDP, EC 2.7.4.6
   ATP + CDP <-> ADP + CTP  (cytosol)
   Genes: ECW_m0546 or ECW_m2743

54. nucleoside triphosphatase CTP, EC 3.6.1.15, 3.6.1.5
   H2O + CTP -> H+ + Phosphate + CDP  (cytosol)
   Genes: ECW_m4523

55. ribonucleoside diphosphate reductase CDP, EC 1.17.4.1
   CDP + Reduced_thioredoxin -> H2O + dCDP + Oxidized_thioredoxin  (cytosol)
   Genes: ((ECW_m2429 and ECW_m2430) and ECW_m2811) or ((ECW_m2429 and ECW_m2430) and ECW_m4079)

56. cytidylate kinase dCMP, EC 2.7.4.13, 2.7.4.14, 2.7.4.25
   ATP + dCMP <-> ADP + dCDP  (cytosol)
   Genes: ECW_m1020

57. nucleoside diphosphate kinase ATPdCDP, EC 2.7.4.6
   ATP + dCDP <-> ADP + dCTP  (cytosol)
   Genes: ECW_m2743 or ECW_m0546

58. dCTP deaminase, EC 3.5.4.13
   H+ + H2O + dCTP -> Ammonium + dUTP  (cytosol)
   Genes: ECW_m2224

59. dUTP diphosphatase, EC 3.6.1.-, 3.6.1.23, 3.6.1.9
   H2O + dUTP -> H+ + Diphosphate + dUMP  (cytosol)
   Genes: ECW_m2442 or ECW_m3916

60. 5 nucleotidase dUMP, EC 3.1.3.5, 3.1.3.89
   H2O + dUMP -> Phosphate + Deoxyuridine  (cytosol)
   Genes: ECW_m2480 or ECW_m2950 or ECW_m4735

61. deoxyuridine kinase ATPDeoxyuridine, EC 2.7.1.145, 2.7.1.21
   ATP + Deoxyuridine -> H+ + ADP + dUMP  (cytosol)
   Genes: ECW_m1330

62. thymidylate synthase, EC 2.1.1.45
   5 10 Methylenetetrahydrofolate + dUMP -> 7 8 Dihydrofolate + dTMP  (cytosol)
   Genes: ECW_m3069

63. dTMP kinase, EC 2.7.4.12, 2.7.4.13, 2.7.4.9
   ATP + dTMP <-> ADP + dTDP  (cytosol)
   Genes: ECW_m1206

64. nucleoside diphosphate kinase ATPdTDP, EC 2.7.4.6
   ATP + dTDP <-> ADP + dTTP  (cytosol)
   Genes: ECW_m2743 or ECW_m0546

65. Nucleoside triphosphate pyrophosphorylase dttp, EC 3.6.1.19, 3.6.1.9
   H2O + dTTP -> H+ + Diphosphate + dTMP  (cytosol)
   Genes: ECW_m2442 or ECW_m2990

66. 5 nucleotidase dTMP, EC 3.1.3.35, 3.1.3.5, 3.1.3.89
   H2O + dTMP -> Phosphate + Thymidine  (cytosol)
   Genes: ECW_m2480 or ECW_m2950 or ECW_m4735

67. thymidine kinase ATPthymidine, EC 2.7.1.145, 2.7.1.21
   ATP + Thymidine -> H+ + ADP + dTMP  (cytosol)
   Genes: ECW_m1330

68. uridylate kinase dUMP, EC 2.7.4.13, 2.7.4.4, 2.7.4.9
   ATP + dUMP <-> ADP + dUDP  (cytosol)
   Genes: ECW_m0167

69. nucleoside diphosphate kinase ATPdUDP, EC 2.7.4.6
   ATP + dUDP <-> ADP + dUTP  (cytosol)
   Genes: ECW_m0546 or ECW_m2743

70. Nucleoside triphosphate pyrophosphorylase dctp, EC 3.6.1.12, 3.6.1.65, 3.6.1.9
   H2O + dCTP -> H+ + Diphosphate + dCMP  (cytosol)
   Genes: ECW_m2990 or ECW_m2442 or ECW_m1928

71. 5 nucleotidase dCMP, EC 3.1.3.5, 3.1.3.89
   H2O + dCMP -> Phosphate + Deoxycytidine  (cytosol)
   Genes: ECW_m2950 or ECW_m2480

72. deoxycytidine deaminase, EC 3.5.4.5
   H+ + H2O + Deoxycytidine -> Ammonium + Deoxyuridine  (cytosol)
   Genes: ECW_m2344

73. ribonucleoside diphosphate reductase CDP glutaredoxin
   CDP + glutaredoxin reduced -> H2O + dCDP + glutaredoxin oxidized  (cytosol)
   Genes: (ECW_m1821 and (ECW_m2872 and ECW_m2873)) or (ECW_m1171 and (ECW_m2872 and ECW_m2873)) or (ECW_m0957 and (ECW_m2872 and ECW_m2873)) or (ECW_m3889 and (ECW_m2872 and ECW_m2873))

74. Nucleoside triphosphate pyrophosphorylase ctp, EC 3.6.1.65, 3.6.1.8, 3.6.1.9
   H2O + CTP -> H+ + Diphosphate + CMP  (cytosol)
   Genes: ECW_m2990 or ECW_m1928

75. ribonucleoside triphosphate reductase CTP flavodoxin
   CTP + flavodoxin reduced -> H2O + dCTP + flavodoxin oxidized  (cytosol)
   Genes: (ECW_m3148 and ECW_m4599) or (ECW_m0737 and ECW_m4276 and ECW_m4599 and ECW_m4598) or (ECW_m0737 and ECW_m4599) or (ECW_m3148 and ECW_m4276 and ECW_m4599 and ECW_m4598)

76. Gp4G hydrolase
   H2O + P1 P4 Bis 5' guanosyl tetraphosphate -> 2 H+ + 2 GDP  (cytosol)
   Genes: ECW_m0049

77. GTP amine hydrolysis spontaneous
   H+ + H2O + GTP -> Ammonium + XTP  (cytosol)
   Genes: none (spontaneous)

78. nucleoside triphosphatase XTP, EC 3.6.1
   H2O + XTP -> H+ + Phosphate + XDP  (cytosol)
   Genes: ECW_m4756

79. Nucleoside triphosphate pyrophosphorylase xtp, EC 3.6.1.-, 3.6.1.66
   H2O + XTP -> H+ + Diphosphate + Xanthosine 5' phosphate  (cytosol)
   Genes: ECW_m3212

80. nucleoside diphosphate kinase ATPGDP, EC 2.7.4.6
   ATP + GDP <-> ADP + GTP  (cytosol)
   Genes: ECW_m0546 or ECW_m2743

81. nucleoside diphosphate kinase ATPUDP, EC 2.7.4.6
   ATP + UDP <-> ADP + UTP  (cytosol)
   Genes: ECW_m0546 or ECW_m2743

82. Nucleoside triphosphate pyrophosphorylase utp, EC 3.6.1.8, 3.6.1.9
   H2O + UTP -> H+ + Diphosphate + UMP  (cytosol)
   Genes: ECW_m2990

83. ribonucleoside triphosphate reductase UTP flavodoxin
   UTP + flavodoxin reduced -> H2O + dUTP + flavodoxin oxidized  (cytosol)
   Genes: (ECW_m0737 and ECW_m4276 and ECW_m4599 and ECW_m4598) or (ECW_m3148 and ECW_m4599) or (ECW_m0737 and ECW_m4599) or (ECW_m3148 and ECW_m4276 and ECW_m4599 and ECW_m4598)

84. nicotinate nucleotide adenylyltransferase, EC 2.7.7.1, 2.7.7.18
   H+ + ATP + Nicotinate D ribonucleotide <-> Diphosphate + Deamino_NAD+  (cytosol)
   Genes: ECW_m0693

85. 5 nucleotidase XMP, EC 3.1.3.5
   H2O + Xanthosine 5' phosphate -> Phosphate + Xanthosine  (periplasm)
   Genes: ECW_m0552 or ECW_m4420

86. 5 nucleotidase IMP, EC 3.1.3.5, 3.1.3.99
   H2O + IMP -> Phosphate + Inosine  (periplasm)
   Genes: ECW_m4420 or ECW_m0552

87. 5 nucleotidase dIMP periplasm
   H2O + dIMP -> Phosphate + Deoxyinosine  (periplasm)
   Genes: ECW_m0552 or ECW_m4420

88. 5 nucleotidase dUMP, EC 3.1.3.5, 3.1.3.89
   H2O + dUMP -> Phosphate + Deoxyuridine  (periplasm)
   Genes: ECW_m0552 or ECW_m4420

89. 5 nucleotidase UMP, EC 3.1.3.5
   H2O + UMP -> Phosphate + Uridine  (periplasm)
   Genes: ECW_m4420 or ECW_m0552

90. 5 nucleotidase dCMP, EC 3.1.3.5, 3.1.3.89
   H2O + dCMP -> Phosphate + Deoxycytidine  (periplasm)
   Genes: ECW_m0552 or ECW_m4420

91. 5 nucleotidase CMP, EC 3.1.3.5, 3.1.3.91
   H2O + CMP -> Phosphate + Cytidine  (cytosol)
   Genes: ECW_m2950

92. cytidine deaminase, EC 3.5.4.5
   H+ + H2O + Cytidine -> Ammonium + Uridine  (cytosol)
   Genes: ECW_m2344

93. cytidine kinase GTP, EC 2.7.1.213, 2.7.1.48
   GTP + Cytidine -> H+ + GDP + CMP  (cytosol)
   Genes: ECW_m2225

94. 5 nucleotidase CMP, EC 3.1.3.5, 3.1.3.91
   H2O + CMP -> Phosphate + Cytidine  (periplasm)
   Genes: ECW_m4420 or ECW_m0552

95. 5 nucleotidase dTMP, EC 3.1.3.35, 3.1.3.5, 3.1.3.89
   H2O + dTMP -> Phosphate + Thymidine  (periplasm)
   Genes: ECW_m0552 or ECW_m4420

96. 5 nucleotidase dAMP, EC 3.1.3.5, 3.1.3.89
   H2O + dAMP -> Phosphate + Deoxyadenosine  (periplasm)
   Genes: ECW_m4420 or ECW_m0552

97. 5 nucleotidase AMP, EC 3.1.3.5
   H2O + AMP -> Phosphate + Adenosine  (cytosol)
   Genes: ECW_m2950

98. Adenosine deaminase, EC 3.5.4.4
   H+ + H2O + Adenosine -> Ammonium + Inosine  (cytosol)
   Genes: ECW_m1789

99. adenosine kinase, EC 2.7.1.20, 2.7.1.74
   ATP + Adenosine -> H+ + ADP + AMP  (cytosol)
   Genes: ECW_m0546

100. 5 nucleotidase AMP, EC 3.1.3.5
   H2O + AMP -> Phosphate + Adenosine  (periplasm)
   Genes: ECW_m0552 or ECW_m4420

101. 5 nucleotidase dGMP, EC 3.1.3.5, 3.1.3.89
   H2O + dGMP -> Phosphate + Deoxyguanosine  (periplasm)
   Genes: ECW_m0552 or ECW_m4420

102. 5 nucleotidase GMP, EC 3.1.3.5
   H2O + GMP -> Phosphate + Guanosine  (periplasm)
   Genes: ECW_m4420 or ECW_m0552

103. nucleoside triphosphatase ATP, EC 3.6.1.15, 3.6.1.3, 3.6.1.5
   H2O + ATP -> H+ + ADP + Phosphate  (cytosol)
   Genes: ECW_m0704 or ECW_m4523

104. nucleoside triphosphatase GTP, EC 3.6.1.15, 3.6.1.5, 3.6.5.1
   H2O + GTP -> H+ + Phosphate + GDP  (cytosol)
   Genes: ECW_m4523

105. nucleoside triphosphatase GTP periplasm, EC 3.6.1.15, 3.6.1.5, 3.6.5.1
   H2O + GTP -> H+ + Phosphate + GDP  (periplasm)
   Genes: ECW_m1091

106. Nucleoside triphosphate pyrophosphorylase gtp, EC 3.6.1.-, 3.6.1.8, 3.6.1.9
   H2O + GTP -> H+ + Diphosphate + GMP  (cytosol)
   Genes: ECW_m0098 or ECW_m2990

107. Nucleoside triphosphate pyrophosphorylase atp, EC 3.6.1.8, 3.6.1.9
   H2O + ATP -> H+ + AMP + Diphosphate  (cytosol)
   Genes: ECW_m2990

108. Nucleoside triphosphate tripolyhydrolase
   H2O + GTP -> Inorganic_triphosphate + Guanosine  (cytosol)
   Genes: ECW_m0157

109. ribonucleoside diphosphate reductase ADP, EC 1.17.4.1
   ADP + Reduced_thioredoxin -> H2O + dADP + Oxidized_thioredoxin  (cytosol)
   Genes: ((ECW_m2429 and ECW_m2430) and ECW_m4079) or ((ECW_m2429 and ECW_m2430) and ECW_m2811)

110. deoxyadenylate kinase, EC 2.7.4.11, 2.7.4.13, 2.7.4.3
   ATP + dAMP <-> ADP + dADP  (cytosol)
   Genes: ECW_m0546

111. nucleoside diphosphate kinase ATPdADP, EC 2.7.4.6
   ATP + dADP <-> ADP + dATP  (cytosol)
   Genes: ECW_m2743 or ECW_m0546

112. dATP amine hydrolysis spontaneous
   H+ + H2O + dATP -> Ammonium + dITP  (cytosol)
   Genes: none (spontaneous)

113. nucleoside triphosphatase dITP
   H2O + dITP -> H+ + Phosphate + dIDP  (cytosol)
   Genes: ECW_m4756

114. Nucleoside triphosphate pyrophosphorylase ditp, EC 3.6.1.-, 3.6.1.66
   H2O + dITP -> H+ + Diphosphate + dIMP  (cytosol)
   Genes: ECW_m3212

115. 5 nucleotidase dIMP
   H2O + dIMP -> Phosphate + Deoxyinosine  (cytosol)
   Genes: ECW_m2480 or ECW_m2950

116. Nucleoside triphosphate pyrophosphorylase datp, EC 3.6.1.19, 3.6.1.9
   H2O + dATP -> H+ + Diphosphate + dAMP  (cytosol)
   Genes: ECW_m2990 or ECW_m2041

117. 5 nucleotidase dAMP, EC 3.1.3.5, 3.1.3.89
   H2O + dAMP -> Phosphate + Deoxyadenosine  (cytosol)
   Genes: ECW_m2480 or ECW_m2950

118. Deoxyadenosine deaminase, EC 3.5.4.4
   H+ + H2O + Deoxyadenosine -> Ammonium + Deoxyinosine  (cytosol)
   Genes: ECW_m1789

119. ribonucleoside diphosphate reductase ADP glutaredoxin
   ADP + glutaredoxin reduced -> H2O + dADP + glutaredoxin oxidized  (cytosol)
   Genes: (ECW_m1821 and (ECW_m2872 and ECW_m2873)) or (ECW_m0957 and (ECW_m2872 and ECW_m2873)) or (ECW_m1171 and (ECW_m2872 and ECW_m2873)) or (ECW_m3889 and (ECW_m2872 and ECW_m2873))

120. ribonucleoside diphosphate reductase GDP, EC 1.17.4.1
   GDP + Reduced_thioredoxin -> H2O + dGDP + Oxidized_thioredoxin  (cytosol)
   Genes: ((ECW_m2429 and ECW_m2430) and ECW_m2811) or ((ECW_m2429 and ECW_m2430) and ECW_m4079)

121. deoxyguanylate kinase dGMPATP, EC 2.7.4.12, 2.7.4.13, 2.7.4.8
   ATP + dGMP <-> ADP + dGDP  (cytosol)
   Genes: ECW_m3924

122. nucleoside diphosphate kinase ATPdGDP, EC 2.7.4.6
   ATP + dGDP <-> ADP + dGTP  (cytosol)
   Genes: ECW_m2743 or ECW_m0546

123. Nucleoside triphosphate pyrophosphorylase dgtp, EC 3.6.1.-, 3.6.1.19, 3.6.1.9
   H2O + dGTP -> H+ + Diphosphate + dGMP  (cytosol)
   Genes: ECW_m2990 or ECW_m0098

124. 5 nucleotidase dGMP, EC 3.1.3.5, 3.1.3.89
   H2O + dGMP -> Phosphate + Deoxyguanosine  (cytosol)
   Genes: ECW_m2480 or ECW_m2950

125. Nucleoside triphosphate tripolyhydrolase, EC 3.1.5.1
   H2O + dGTP -> Inorganic_triphosphate + Deoxyguanosine  (cytosol)
   Genes: ECW_m0157

126. ribonucleoside diphosphate reductase GDP glutaredoxin
   GDP + glutaredoxin reduced -> H2O + dGDP + glutaredoxin oxidized  (cytosol)
   Genes: (ECW_m3889 and (ECW_m2872 and ECW_m2873)) or (ECW_m1171 and (ECW_m2872 and ECW_m2873)) or (ECW_m1821 and (ECW_m2872 and ECW_m2873)) or (ECW_m0957 and (ECW_m2872 and ECW_m2873))

127. ribonucleoside diphosphate reductase UDP, EC 1.17.4.1
   UDP + Reduced_thioredoxin -> H2O + Oxidized_thioredoxin + dUDP  (cytosol)
   Genes: ((ECW_m2429 and ECW_m2430) and ECW_m2811) or ((ECW_m2429 and ECW_m2430) and ECW_m4079)

128. ribonucleoside diphosphate reductase UDP glutaredoxin
   UDP + glutaredoxin reduced -> H2O + glutaredoxin oxidized + dUDP  (cytosol)
   Genes: (ECW_m1171 and (ECW_m2872 and ECW_m2873)) or (ECW_m3889 and (ECW_m2872 and ECW_m2873)) or (ECW_m1821 and (ECW_m2872 and ECW_m2873)) or (ECW_m0957 and (ECW_m2872 and ECW_m2873))

129. ribonucleoside triphosphate reductase ATP flavodoxin
   ATP + flavodoxin reduced -> H2O + dATP + flavodoxin oxidized  (cytosol)
   Genes: (ECW_m3148 and ECW_m4276 and ECW_m4599 and ECW_m4598) or (ECW_m3148 and ECW_m4599) or (ECW_m0737 and ECW_m4599) or (ECW_m0737 and ECW_m4276 and ECW_m4599 and ECW_m4598)

130. ribonucleoside triphosphate reductase GTP flavodoxin
   GTP + flavodoxin reduced -> H2O + dGTP + flavodoxin oxidized  (cytosol)
   Genes: (ECW_m0737 and ECW_m4599) or (ECW_m3148 and ECW_m4599) or (ECW_m3148 and ECW_m4276 and ECW_m4599 and ECW_m4598) or (ECW_m0737 and ECW_m4276 and ECW_m4599 and ECW_m4598)

Genes: ECW_m4577, ECW_m1789, ECW_m3963, ECW_m0546, ECW_m4107, ECW_m3652, ECW_m0541, ECW_m2154, ECW_m0049, ECW_m0415, ECW_m2344, ECW_m2225, ECW_m1020, ECW_m2224, ECW_m3924, ECW_m1206, ECW_m1330, ECW_m4744, ECW_m4746, ECW_m2442, ECW_m3916, ECW_m0549, ECW_m3136, ECW_m0352, ECW_m0122, ECW_m3119, ECW_m3120, ECW_m3121, ECW_m0029, ECW_m2743, ECW_m0693, ECW_m2480, ECW_m2950, ECW_m4735, ECW_m0552, ECW_m4420, ECW_m0704, ECW_m4523, ECW_m4756, ECW_m1091, ECW_m2990, ECW_m0098, ECW_m3212, ECW_m1928, ECW_m2041, ECW_m0157, ECW_m1617, ECW_m4133, ECW_m2429, ECW_m2430, ECW_m4079, ECW_m2811, ECW_m1821, ECW_m2872, ECW_m2873, ECW_m0957, ECW_m1171, ECW_m3889, ECW_m3148, ECW_m4276, ECW_m4599, ECW_m4598, ECW_m0737, ECW_m3069, ECW_m0167, ECW_m2721

Subsystem: Nucleotide Salvage Pathway